One subsystem of Sphingomonas_sp__Leaf34_SEED_model (roschlec/phdproject), a genome-scale metabolic model of Sphingomonas sp. Leaf34: 13 reactions and 10 genes.
The model file names no subsystems; reactions are grouped by the subsystem or pathway that their identifiers have in BiGG, VMH, KEGG or MetaCyc, so a group may be only a fragment of its pathway.

1. chorismate:L-glutamine aminotransferase, EC 2.6.1.85
   L-Glutamine + Chorismate <-> L-Glutamate + ADC  (cytosol_0)
   Genes: fig|1736216.4.peg.1810 or fig|1736216.4.peg.1810 or fig|1736216.4.peg.3288

2. 7,8-dihydropteroate:L-glutamate ligase (ADP-forming), EC 6.3.2.12, 6.3.2.17
   ATP + L-Glutamate + Dihydropteroate -> ADP + Phosphate + H+ + Dihydrofolate  (cytosol_0)
   Genes: fig|1736216.4.peg.17 and fig|1736216.4.peg.17

3. Tetrahydrofolate:L-glutamate gamma-ligase (ADP-forming), EC 6.3.2.17
   ATP + L-Glutamate + Tetrahydrofolate -> ADP + Phosphate + H+ + THF-L-glutamate  (cytosol_0)
   Genes: fig|1736216.4.peg.17 and fig|1736216.4.peg.17

4. 4-amino-4-deoxychorismate pyruvate-lyase, EC 4.1.3.38
   ADC -> Pyruvate + H+ + ABEE  (cytosol_0)
   Genes: fig|1736216.4.peg.3288

5. 2 amino 4 hydroxy 6 hydroxymethyl 7 8 dihydropteridine diphosphate 4 aminobenzoate 2 amino 4 hydroxydihydropteridine 6 methenyltransferase, EC 2.5.1.15
   ABEE + 2-Amino-4-hydroxy-6-hydroxymethyl-7-8-dihydropteridinediphosphate -> PPi + H+ + Dihydropteroate  (cytosol_0)
   Genes: fig|1736216.4.peg.761

6. 2 amino 4 hydroxy 6 hydroxymethyl 7 8 dihydropteridine 4 aminobenzoate 2 amino 4 hydroxydihydropteridine 6 methenyltransferase, EC 2.5.1.15
   ABEE + 6-hydroxymethyl dihydropterin <-> H2O + Dihydropteroate  (cytosol_0)
   Genes: fig|1736216.4.peg.761

7. GTP 8 9 hydrolase, EC 3.5.4.16
   H2O + GTP -> Formamidopyrimidine nucleoside triphosphate  (cytosol_0)
   Genes: fig|1736216.4.peg.2319

8. formamidopyrimidine nucleoside triphosphate amidohydrolase, EC 3.5.4.16
   H2O + Formamidopyrimidine nucleoside triphosphate <-> Formate + H+ + 2,5-Diaminopyrimidine nucleoside triphosphate  (cytosol_0)
   Genes: fig|1736216.4.peg.2319

9. 2 5 Diaminopyrimidine nucleoside triphosphate mutase, EC 3.5.4.16
   2,5-Diaminopyrimidine nucleoside triphosphate <-> 2,5-Diamino-6-(5'-triphosphoryl-3',4'-trihydroxy-2'-oxopentyl)- amino-4-oxopyrimidine  (cytosol_0)
   Genes: fig|1736216.4.peg.2319

10. 2 Amino 4 hydroxy 6 erythro 1 2 3 trihydroxypropyl dihydropteridine triphosphate hydrolase, EC 3.5.4.16
   2,5-Diamino-6-(5'-triphosphoryl-3',4'-trihydroxy-2'-oxopentyl)- amino-4-oxopyrimidine -> H2O + 7,8-Dihydroneopterin 3'-triphosphate  (cytosol_0)
   Genes: fig|1736216.4.peg.2319

11. 2 Amino 4 hydroxy 6 erythro 1 2 3 trihydroxypropyl dihydropteridine triphosphate phosphohydrolase alkaline optimum, EC 3.1.3.1
   3 H2O + 7,8-Dihydroneopterin 3'-triphosphate -> 3 Phosphate + 3 H+ + Dihydroneopterin  (cytosol_0)
   Genes: fig|1736216.4.peg.1910 or fig|1736216.4.peg.3208

12. 2 amino 4 hydroxy 6 D erythro 1 2 3 trihydroxypropyl 7 8 dihydropteridine glycolaldehyde lyase, EC 4.1.2.25
   Dihydroneopterin <-> Glycolaldehyde + 6-hydroxymethyl dihydropterin  (cytosol_0)
   Genes: fig|1736216.4.peg.124 or fig|1736216.4.peg.2321

13. ATP 2 amino 4 hydroxy 6 hydroxymethyl 7 8 dihydropteridine 6 pyrophosphotransferase, EC 2.7.6.3
   ATP + 6-hydroxymethyl dihydropterin <-> AMP + H+ + 2-Amino-4-hydroxy-6-hydroxymethyl-7-8-dihydropteridinediphosphate  (cytosol_0)
   Genes: fig|1736216.4.peg.783

Genes: fig|1736216.4.peg.761, fig|1736216.4.peg.124, fig|1736216.4.peg.2321, fig|1736216.4.peg.2319, fig|1736216.4.peg.783, fig|1736216.4.peg.1910, fig|1736216.4.peg.3208, fig|1736216.4.peg.3288, fig|1736216.4.peg.1810, fig|1736216.4.peg.17

Subsystem: Folate biosynthesis